Reactions with no subsystem in an organism or community that the file does not name
Subsystem of WT_bin_22_pep (JianfengLiu1/Biohydrogen_GEMs_iMeta), a genome-scale metabolic model of an organism or community that the file does not name. It holds 116 reactions and 7 genes.

1. Phosphoadenylyl selenate reductase  thioredoxin
   3'-Phosphoadenylylselenate + Reduced thioredoxin -> 2 H+ + Adenosine 3',5'-bisphosphate + Selenite + Oxidized thioredoxin  (cytosol)
   Genes: WT_bin_22_GM000530 or WT_bin_22_GM001192

2. 1 4 dihydroxy 2 naphthoate octaprenyltransferase
   1,4-Dihydroxy-2-naphthoate + NAD+ + All-trans-Octaprenyl diphosphate -> 2-Demethylmenaquinone 8 + CO2 + NADH + Diphosphate  (cytosol)

3. Glutaredoxin reductase, EC 1.8.4.2
   Glutaredoxin (oxidized) + 2 Reduced glutathione -> Glutaredoxin (reduced) + Oxidized glutathione  (cytosol)
   Genes: WT_bin_22_GM000728

4. 2C-methyl-D-erythritol 2,4 cyclodiphosphate dehydratase (FRDX)
   2-C-methyl-D-erythritol 2,4-cyclodiphosphate + 2 Reduced ferredoxin + H+ -> 2 Oxidized ferredoxin + 1-hydroxy-2-methyl-2-(E)-butenyl 4-diphosphate + H2O  (cytosol)
   Genes: WT_bin_22_GM000842

5. NADH peroxidase, EC 1.11.1.1
   Hydrogen peroxide + H+ + NADH -> 2 H2O + NAD+  (cytosol)
   Genes: WT_bin_22_GM001215 and WT_bin_22_GM001216

6. PDC
   2-(alpha-Hydroxyethyl)thiamine diphosphate <-> Acetaldehyde + Thiamine diphosphate  (cytosol)

7. Pyruvate acetaldehydetransferase (decarboxylating)
   2 H+ + Pyruvate + Thiamine diphosphate -> 2-(alpha-Hydroxyethyl)thiamine diphosphate + CO2  (cytosol)
   Genes: WT_bin_22_GM001129

8. 2-aceto-2-hydroxybutanoate synthase
   2-(alpha-Hydroxyethyl)thiamine diphosphate + 2-Oxobutanoate -> (S)-2-Aceto-2-hydroxybutanoate + H+ + Thiamine diphosphate  (cytosol)
   Genes: WT_bin_22_GM001129

9. Biomass reaction
   0.000223 10-Formyltetrahydrofolate + 0.513689 L-Alanine + 0.000223 S-Adenosyl-L-methionine + 0.295792 L-Arginine + 0.241055 L-Asparagine + 0.241055 L-Aspartate + 54.1248 ATP + 0.005205 Calcium + 0.005205 Chloride + 0.000576 CoA + 0.0001 Co2+ + 0.133508 CTP + 0.000709 Copper + 0.09158 L-Cysteine + 0.026166 DATP + 0.027017 DCTP + 0.027017 DGTP + 0.026166 DTTP + 0.000223 FAD + 0.006715 Fe2+ + 0.007808 Iron (Fe3+) + 0.26316 L-Glutamine + 0.26316 L-Glutamate + 0.612638 Glycine + 0.215096 GTP + 48.6015 H2O + 0.094738 L-Histidine + 0.290529 L-Isoleucine + 0.195193 Potassium + 0.450531 L-Leucine + 0.343161 L-Lysine + 0.153686 L-Methionine + 0.008675 Magnesium + 0.000223 5,10-Methylenetetrahydrofolate + 0.000691 Manganese + 0.0001 Menaquinol 8 + 0.001831 NAD+ + 0.000447 NADP+ + 0.185265 L-Phenylalanine + 0.221055 L-Proline + 0.000223 Pyridoxal 5'-phosphate + 0.000223 Riboflavin C17H20N4O6 + 0.215792 L-Serine + 0.004338 Sulfate + 0.000223 5,6,7,8-Tetrahydrofolate + 0.000223 Thiamine diphosphate + 0.253687 L-Threonine + 0.056843 L-Tryptophan + 0.137896 L-Tyrosine + 0.1 Undecaprenyl-diphospho-N-acetylmuramoyl-(N-acetylglucosamine)-L-ala-D-glu-meso-2,6-diaminopimeloyl-D-ala-D-ala + 0.144104 UTP + 0.423162 L-Valine + 0.000341 Zinc -> 53.95 ADP + 53.95 H+ + 53.9457 Phosphate + 0.773903 Diphosphate  (cytosol)

10. Acetolactate synthase
   2-(alpha-Hydroxyethyl)thiamine diphosphate + Pyruvate -> (S)-2-Acetolactate + H+ + Thiamine diphosphate  (cytosol)
   Genes: WT_bin_22_GM001129

11. 2 methylpropanoic acid exchange
   2 methylpropanoic acid <->  (extracellular space)

12. 4 Aminobenzoate exchange
   4-Aminobenzoate <->  (extracellular space)

13. Exchange reaction for hydroxy proline
   Trans 4 Hydroxy L proline <->  (extracellular space)

14. Acetate exchange
   Acetate <->  (extracellular space)

15. Acetaldehyde exchange
   Acetaldehyde <->  (extracellular space)

16. N-Acetyl-D-glucosamine exchange
   N-Acetyl-D-glucosamine <->  (extracellular space)

17. N-Acetyl-D-mannosamine exchange
   N-Acetyl-D-mannosamine <->  (extracellular space)

18. EX actn R LPAREN e RPAREN
   R Acetoin <->  (extracellular space)

19. Beta-Alanine exchange
   Beta-Alanine <->  (extracellular space)

20. D-Alanine exchange
   D-Alanine <->  (extracellular space)

21. L-Alanine exchange
   L-Alanine <->  (extracellular space)

22. L alaninylhistidine exchange
   L alaninylhistidine <->  (extracellular space)

23. L alaninylleucine exchange
   L alaninylleucine <->  (extracellular space)

24. L alaninylthreonine exchange
   L alaninylthreonine <->  (extracellular space)

25. L alaninyltryptophan exchange
   L alaninyltryptophan <->  (extracellular space)

26. N-Acetyl-D-glucosamine(anhydrous)N-Acetylmuramic acid exchange
   N-Acetyl-D-glucosamine(anhydrous)N-Acetylmuramic acid <->  (extracellular space)

27. 4-Hydroxy-benzyl alcohol exchange
   Arbutin 6-phosphate <->  (extracellular space)

28. Arbutin exchange
   Arbutin <->  (extracellular space)

29. Exchange of Biliverdin
   Biliverdin cytosol <->  (extracellular space)

30. Butyrate (n-C4:0) exchange
   Butyrate (n-C4:0) <->  (extracellular space)

31. Benzoate exchange
   Benzoate <->  (extracellular space)

32. Calcium exchange, EC 3.6.3.8
   Calcium <->  (extracellular space)

33. Cellobiose exchange
   Cellobiose <->  (extracellular space)

34. Cys-Gly exchange
   Cys Gly <->  (extracellular space)

35. Chorismate exchange
   Chorismate <->  (extracellular space)

36. Citrate exchange
   Citrate <->  (extracellular space)

37. Chloride exchange
   Chloride <->  (extracellular space)

38. CO2 exchange
   CO2 <->  (extracellular space)

39. EX co LPAREN e RPAREN
   Carbon monoxide <->  (extracellular space)

40. EX coa LPAREN e RPAREN
   CoA <->  (extracellular space)

41. Co2+ exchange
   Co2+ <->  (extracellular space)

42. Cu2+ exchange
   Copper <->  (extracellular space)

43. Decanoate (n-C10:0) exchange
   Decanoate (n-C10:0) <->  (extracellular space)

44. Ethanolamine exchange
   Ethanolamine <->  (extracellular space)

45. Exchange of Flavin adenine dinucleotide oxidized
   FAD <->  (extracellular space)

46. Formaldehyde exchange
   Formaldehyde <->  (extracellular space)

47. Fe2+ exchange
   Fe2+ <->  (extracellular space)

48. Fe3+ exchange
   Iron (Fe3+) <->  (extracellular space)

49. Fe(III)dicitrate exchange
   Fe(III)dicitrate <->  (extracellular space)

50. Ferrypyoverdine  P putida KT2440 specific  exchange
   Ferrypyoverdine P putida KT2440 specific <->  (extracellular space)

51. D-Fructose exchange
   D-Fructose <->  (extracellular space)

52. Sn-Glycero-3-phosphoethanolamine exchange
   Sn-Glycero-3-phosphoethanolamine <->  (extracellular space)

53. D-Galactose exchange
   D-Galactose <->  (extracellular space)

54. D-Glucosamine exchange
   D-Glucosamine <->  (extracellular space)

55. Glycolaldehyde exchange
   Glycolaldehyde <->  (extracellular space)

56. D-Glucose exchange
   D-Glucose <->  (extracellular space)

57. Glycolate exchange
   Glycolate <->  (extracellular space)

58. L glycinylglutamine exchange
   L glycinylglutamine <->  (extracellular space)

59. L glycinylglutamate exchange
   L glycinylglutamate <->  (extracellular space)

60. L Glycinylmethionine exchange
   L Glycinylmethionine <->  (extracellular space)

61. Exchange reaction for glycylphenylalaine
   Glycylphenylalanine <->  (extracellular space)

62. L glycinylserine exchange
   L glycinylserine <->  (extracellular space)

63. H2 exchange
   Hydrogen <->  (extracellular space)

64. H2O exchange
   H2O <->  (extracellular space)

65. Hydrogen sulfide exchange
   Hydrogen sulfide <->  (extracellular space)

66. H+ exchange
   H+ <->  (extracellular space)

67. L histidinylglycine exchange
   L histidinylglycine <->  (extracellular space)

68. L histidinylhistidine exchange
   L histidinylhistidine <->  (extracellular space)

69. L-Homoserine exchange
   L-Homoserine <->  (extracellular space)

70. Isobutyrate exchange
   Isobutyrate <->  (extracellular space)

71. Isocitrate exchange
   Isocitrate <->  (extracellular space)

72. L-Isoleucine exchange
   L-Isoleucine <->  (extracellular space)

73. Indole exchange
   Indole <->  (extracellular space)

74. K+ exchange
   Potassium <->  (extracellular space)

75. L-Leucine exchange
   L-Leucine <->  (extracellular space)

76. Exchange reaction for leucylleucine
   Leucylleucine <->  (extracellular space)

77. EX m xyl LPAREN e RPAREN
   M-Xylene <->  (extracellular space)

78. D-Mannose exchange
   D-Mannose <->  (extracellular space)

79. Melibiose exchange
   Melibiose <->  (extracellular space)

80. Mg exchange
   Magnesium <->  (extracellular space)

81. Mn2+ exchange
   Manganese <->  (extracellular space)

82. D-Mannitol exchange
   D-Mannitol <->  (extracellular space)

83. Molybdate exchange
   Molybdate <->  (extracellular space)

84. Methanesulfonate exchange
   Methanesulfonate <->  (extracellular space)

85. Nicotinate exchange
   Nicotinate <->  (extracellular space)

86. Ammonia exchange
   Ammonium <->  (extracellular space)

87. NMN exchange
   NMN <->  (extracellular space)

88. Nitrite exchange
   Nitrite <->  (extracellular space)

89. Nitrate exchange
   Nitrate <->  (extracellular space)

90. O2 exchange
   O2 <->  (extracellular space)

91. Octadecenoate (n-C18:1) exchange
   Octadecenoate (n-C18:1) <->  (extracellular space)

92. EX p xyl LPAREN e RPAREN
   P-methyltoluene <->  (extracellular space)

93. Phenylacetic acid exchange
   Phenylacetic acid <->  (extracellular space)

94. 10 Phenyldecanoic acid exchange
   10 Phenyldecanoic acid <->  (extracellular space)

95. Phosphate exchange
   Phosphate <->  (extracellular space)

96. (R)-Pantothenate exchange
   (R)-Pantothenate <->  (extracellular space)

97. Propanoyl phosphate exchange
   Propanoyl phosphate <->  (extracellular space)

98. L-Prolinylglycine exchange
   L-Prolinylglycine <->  (extracellular space)

99. Pyridoxine exchange
   Pyridoxine <->  (extracellular space)

100. Pyoverdine  P putida specific  exchange
   Pyoverdine P putida specific <->  (extracellular space)

101. N-Ribosylnicotinamide Exchange
   N Ribosylnicotinamide <->  (extracellular space)

102. EX s LPAREN e RPAREN
   Sulfur <->  (extracellular space)

103. Selenate exchange
   Selenate <->  (extracellular space)

104. Selenite exchange
   Selenite <->  (extracellular space)

105. Sulfite exchange
   Sulfite <->  (extracellular space)

106. Sulfate exchange
   Sulfate <->  (extracellular space)

107. Taurine exchange
   Taurine <->  (extracellular space)

108. Thiamin exchange
   Thiamin <->  (extracellular space)

109. L-Threonine exchange
   L-Threonine <->  (extracellular space)

110. EX tol LPAREN e RPAREN
   Toluene <->  (extracellular space)

111. Trehalose exchange
   Trehalose <->  (extracellular space)

112. Thiosulfate exchange
   Thiosulfate <->  (extracellular space)

113. Tetradecanoate (n-C14:0) exchange
   Tetradecanoate (n-C14:0) <->  (extracellular space)

114. Uridine exchange
   Uridine <->  (extracellular space)

115. L-Valine exchange
   L-Valine <->  (extracellular space)

116. Zinc exchange
   Zinc <->  (extracellular space)

Genes: WT_bin_22_GM001129, WT_bin_22_GM000530, WT_bin_22_GM001192, WT_bin_22_GM000728, WT_bin_22_GM000842, WT_bin_22_GM001215, WT_bin_22_GM001216